One subsystem of KBase model GCF_000699505.1, a genome-scale metabolic model of Rhodoluna lacicola: 6 reactions and 8 genes.
The model file names no subsystems; reactions are grouped by the subsystem or pathway that their identifiers have in BiGG, VMH, KEGG or MetaCyc, so a group may be only a fragment of its pathway.

1. succinate dehyrdogenase
   FADH2 + Ubiquinone-8 → FAD + H+ + Ubiquinol-8  (cytosol)
   Genes: (RHOLA_RS05740 and RHOLA_RS05735) or RHOLA_RS05725 or RHOLA_RS05730

2. quinone reductase, EC 1.6.5.2, 1.6.5.3
   NADH + H+ + 2-Demethylmenaquinone 8 → NAD + 2-Demethylmenaquinol 8  (cytosol)
   Genes: RHOLA_RS04990

3. lactate oxidation, EC 1.1.2.3
   L-Lactate + Ubiquinone-8 → Pyruvate + Ubiquinol-8  (cytosol)
   Genes: RHOLA_RS06425

4. NADH dehydrogenase (menaquinone-8 & 0 protons), EC 1.6.5.3
   NADH + H+ + Menaquinone 8 → NAD + Menaquinol 8  (cytosol)
   Genes: RHOLA_RS04990

5. cytochrome oxidase bd (menaquinol-8: 2 protons)
   0.5 O2 [cytosol] + 2 H+ [cytosol] + Menaquinol 8 [cytosol] → H2O [cytosol] + 2 H+ [extracellular space] + Menaquinone 8 [cytosol]
   Genes: RHOLA_RS04160 or RHOLA_RS04155 or RHOLA_RS05725

6. L-Lactate dehydrogenase (menaquinone), EC 1.1.2.3
   L-Lactate + Menaquinone 8 → Pyruvate + Menaquinol 8  (cytosol)
   Genes: RHOLA_RS06425

Genes: RHOLA_RS05740, RHOLA_RS05735, RHOLA_RS05725, RHOLA_RS05730, RHOLA_RS04990, RHOLA_RS06425, RHOLA_RS04160, RHOLA_RS04155

Subsystem: Oxidative Phosphorylation